Lahtvee2016 - Automatically generated model for S. cerevisiae - osmo200_2 (BioModels MODEL1511100010), a genome-scale metabolic model of Saccharomyces cerevisiae: subsystems with one or two reactions

Alternate Carbon Metabolism
1. glucan 1,4-alpha-glucosidase
   H2O + glycogen -> alpha-D-glucose  (cytosol)

Aminosugars metabolism
1. (DL)-glycerol-3-phosphatase 2, EC 3.1.3.-
   sn-glycerol 3-phosphate + H2O -> glycerol + phosphate  (cytosol)

Arginine and Proline Metabolism
1. N-acteylglutamate synthase, mitochondrial
   acetyl-CoA + L-glutamate <-> coenzyme A + N-acetyl-L-glutamate  (mitochondria)

Asparagine metabolism
1. L-asparaginase 1, EC 3.5.1.1
   L-asparagine + H2O -> L-aspartate + NH3  (cytosol)

BI
1. Glucose-6-phosphate 1-dehydrogenase, EC 1.1.1.49
   NADP(+) + alpha-D-glucose 6-phosphate <-> NADPH + 6-O-phosphono-D-glucono-1,5-lactone  (cytosol)

Citric Acid Cycle
1. oxoglutarate dehydrogenase (lipoamide)
   2-oxoglutarate + lipoamide <-> S-succinyldihydrolipoamide + CO2  (mitochondria)
2. oxoglutarate dehydrogenase (dihydrolipoamide S-succinyltransferase)
   S-succinyldihydrolipoamide + coenzyme A <-> succinyl-CoA + dihydrolipoamide  (mitochondria)

Galactose metabolism
1. alpha-glucosidase, EC 3.2.1.20
   maltose + H2O -> 2 alpha-D-glucose  (cytosol)
2. UTP--glucose-1-phosphate uridylyltransferase, EC 2.7.7.9
   D-glucose 1-phosphate + UTP <-> UDP-glucose + diphosphate  (cytosol)

Glutathione metabolism
1. Glutathione reductase, EC 1.8.1.7
   oxidized glutathione + NADPH -> 2 glutathione + NADP(+)  (cytosol)
2. Glutathione peroxidase 1, EC 1.11.1.9
   2 glutathione + hydrogen peroxide <-> oxidized glutathione + 2 H2O  (cytosol)

Glycerolipid Metabolism
1. Glycerol dehydrogenase (NADP-dependent)
   NADP(+) + glycerol -> NADPH + glycerone  (cytosol)

Glycogen metabolism
1. Glycogen [starch] synthase isoform 1, EC 2.4.1.11
   UDP-glucose -> UDP + glycogen  (cytosol)
2. 1,4-alpha-glucan-branching enzyme, EC 2.4.1.18
   phosphate + glycogen -> D-glucose 1-phosphate  (cytosol)

Glycoprotein metabolism
1. Dolichol-phosphate mannosyltransferase, EC 2.4.1.83
   GDP-mannose + dolichyl phosphate -> GDP + dolichyl phosphate D-mannose  (cytosol)
2. Dolichyl-phosphate-mannose--protein mannosyltransferase 1, EC 2.4.1.109
   dolichyl phosphate D-mannose -> dolichyl phosphate + mannan  (cytosol)

Metabolism of other sugars
1. Invertase 2, EC 3.2.1.26
   sucrose [extracellular] + H2O [cytosol] -> alpha-D-glucose [extracellular] + D-fructose [extracellular]
2. Xylulose kinase, EC 2.7.1.17
   ATP + D-xylulose -> ADP + D-xylulose 5-phosphate  (cytosol)

Methane metabolism
1. Formate dehydrogenase 1, EC 1.2.1.2
   NAD(+) + formate -> NADH + CO2  (cytosol)

Methionine Metabolism
1. metb1
   L-cysteine + O-acetyl-L-homoserine <-> acetate + L-cystathionine  (cytosol)

Mitochondrial type II fatty acid synthase
1. Malonyl CoA-acyl carrier protein transacylase, mitochondrial, EC 2.3.1.39
   malonyl-CoA + acyl-carrier protein <-> coenzyme A + malonyl-[acp]  (mitochondria)

Nicotinic acid synthesis from TRP
1. NADH kinase POS5, mitochondrial, EC 2.7.1.86
   ATP + NAD(+) -> ADP + NADP(+)  (mitochondria)
2. NADP phosphatase, EC 3.1.2.-
   NADP(+) + H2O -> NAD(+) + phosphate  (mitochondria)

Other Amino Acid Metabolism
1. glutathione peridoxase
   2 reduced glutathione + hydrogen peroxide -> oxidized glutathione + 2 H2O  (cytosol)

Phospholipid Metabolism
1. 5-diphosphoinositol-1,2,3,4,6-pentakisphosphate synthase
   ATP + myo-inositol hexakisphosphate -> ADP + 5-diphosphoinositol pentakisphosphate  (cytosol)
2. 5-diphosphoinositol-1,2,3,4,6-pentakisphosphate diphosphohydrolase
   5-diphosphoinositol pentakisphosphate + H2O -> myo-inositol hexakisphosphate + phosphate  (cytosol)

Purine and Pyrimidine Biosynthesis
1. Ap4A hydrolase
   P1,P4-bis(5'-adenosyl) tetraphosphate + H2O <-> 2 ADP  (cytosol)

Pyridoxine (vitamin B6) metabolism
1. Pyridoxine kinase, EC 2.7.1.35
   ATP + pyridoxamine -> ADP + pyridoxamine 5'-phosphate  (cytosol)
2. Hypothetical enzyme, EC 3.1.3.-
   pyridoxamine 5'-phosphate + H2O -> pyridoxamine + phosphate  (cytosol)

Starch and sucrose metabolism
1. 1,3-beta-D-glucan-UDP glucosyltransferase, EC 2.4.1.34
   UDP-glucose -> UDP + 1,3-beta-D-glucan  (cytosol)
2. Glucan 1,3-beta-glucosidase, EC 3.2.1.58
   H2O + 1,3-beta-D-glucan -> alpha-D-glucose  (cytosol)

Transport, Mitochondrial
1. GTP/GDP translocase, mitochondrial (electroneutral)
   GDP [mitochondria] + GTP [cytosol] + H(+) [cytosol] -> GDP [cytosol] + GTP [mitochondria] + H(+) [mitochondria]
2. AKG transporter, mitochonrial
   2-oxoglutarate [cytosol] + citrate [mitochondria] <-> 2-oxoglutarate [mitochondria] + citrate [cytosol]

Tyrosine, Tryptophan, and Phenylalanine Metabolism
1. N-Formyl-L-kynurenine amidohydrolase
   L-formylkynurenine + H2O <-> L-kynurenine + formate  (cytosol)

Xylose Metabolism
1. xylitol dehydrogenase (D-xyulose-forming)
   NAD(+) + xylitol -> NADH + D-xylulose  (cytosol)

Pantothenate and CoA biosynthesis
1. phosphopantothenoylcysteine synthetase
   L-cysteine + CTP + (R)-4'-phosphopantothenate -> CMP + diphosphate + N-((R)-4'-phosphopantothenoyl)-L-cysteine  (cytosol)